Transport reactions in Homo sapiens (part 11 of 15)
Subsystem of ecModel_batch (SysBioChalmers/EnzymeConstrained_humanModels), a genome-scale metabolic model of Homo sapiens. It holds 3361 reactions and 357 genes.

reaction | equation | compartment | EC | gene rule | PMID
arm_HMR_8947: (arm) | Na+ + nervonic acid => pmet_HMR_8947 | extracellular | - | SLC27A1 or SLC27A3 or SLC27A4 | -
HMR_8947No1: (No1) | 4.6296e-05 prot_Q6PCB7 [extracellular] + pmet_HMR_8947 [extracellular] => Na+ [cytosol] + nervonic acid [cytosol] | several | - | SLC27A1 | -
HMR_8947No2: (No2) | 4.6296e-05 prot_Q5K4L6 [extracellular] + pmet_HMR_8947 [extracellular] => Na+ [cytosol] + nervonic acid [cytosol] | several | - | SLC27A3 | -
HMR_8947No3: (No3) | 4.6296e-05 prot_Q6P1M0 [extracellular] + pmet_HMR_8947 [extracellular] => Na+ [cytosol] + nervonic acid [cytosol] | several | - | SLC27A4 | -
arm_NRVNCABCt: Transport of 15-Tetracosenoate, Diffusion (arm) | ATP [cytosol] + H2O [cytosol] + nervonic acid [extracellular] => pmet_NRVNCABCt [cytosol] | several | - | SLC27A1 or SLC27A2 or SLC27A3 or SLC27A4 | -
NRVNCABCtNo1: Transport of 15-Tetracosenoate, Diffusion (No1) | 4.6296e-05 prot_Q6PCB7 [extracellular] + pmet_NRVNCABCt [cytosol] => ADP [cytosol] + H+ [cytosol] + nervonic acid [cytosol] + Pi [cytosol] | several | - | SLC27A1 | -
NRVNCABCtNo2: Transport of 15-Tetracosenoate, Diffusion (No2) | 0.0095785 prot_O14975 [extracellular] + pmet_NRVNCABCt [cytosol] => ADP [cytosol] + H+ [cytosol] + nervonic acid [cytosol] + Pi [cytosol] | several | - | SLC27A2 | -
NRVNCABCtNo3: Transport of 15-Tetracosenoate, Diffusion (No3) | 4.6296e-05 prot_Q5K4L6 [extracellular] + pmet_NRVNCABCt [cytosol] => ADP [cytosol] + H+ [cytosol] + nervonic acid [cytosol] + Pi [cytosol] | several | - | SLC27A3 | -
NRVNCABCtNo4: Transport of 15-Tetracosenoate, Diffusion (No4) | 4.6296e-05 prot_Q6P1M0 [extracellular] + pmet_NRVNCABCt [cytosol] => ADP [cytosol] + H+ [cytosol] + nervonic acid [cytosol] + Pi [cytosol] | several | - | SLC27A4 | -
HMR_0347: HMR 0347 | ATP [cytosol] + H2O [cytosol] + ximenic acid [cytosol] => ADP [cytosol] + Pi [cytosol] + ximenic acid [extracellular] | several | - | ABCA1 | -
arm_HMR_0344: (arm) | ximenic acid => pmet_HMR_0344 | extracellular | - | FABP3 or SLC27A1 or SLC27A3 or FABP5 or SLC27A4 or FABP6 | -
HMR_0344No1: (No1) | 4.6296e-05 prot_P05413 [extracellular] + pmet_HMR_0344 [extracellular] => ximenic acid [cytosol] | several | - | FABP3 | -
HMR_0344No2: (No2) | 4.6296e-05 prot_Q6PCB7 [extracellular] + pmet_HMR_0344 [extracellular] => ximenic acid [cytosol] | several | - | SLC27A1 | -
HMR_0344No3: (No3) | 4.6296e-05 prot_Q5K4L6 [extracellular] + pmet_HMR_0344 [extracellular] => ximenic acid [cytosol] | several | - | SLC27A3 | -
HMR_0344No4: (No4) | 4.6296e-05 prot_Q01469 [extracellular] + pmet_HMR_0344 [extracellular] => ximenic acid [cytosol] | several | - | FABP5 | -
HMR_0344No5: (No5) | 4.6296e-05 prot_Q6P1M0 [extracellular] + pmet_HMR_0344 [extracellular] => ximenic acid [cytosol] | several | - | SLC27A4 | -
HMR_0344No6: (No6) | 4.6296e-05 prot_P51161 [extracellular] + pmet_HMR_0344 [extracellular] => ximenic acid [cytosol] | several | - | FABP6 | -
HMR_0351 | ATP [cytosol] + H2O [cytosol] + linolenate [cytosol] => ADP [cytosol] + linolenate [extracellular] + Pi [cytosol] | several | - | ABCA1 | -
arm_HMR_0348: (arm) | linolenate => pmet_HMR_0348 | extracellular | - | FABP3 or SLC27A1 or SLC27A3 or FABP5 or SLC27A4 or FABP6 | -
HMR_0348No1: (No1) | 4.6296e-05 prot_P05413 [extracellular] + pmet_HMR_0348 [extracellular] => linolenate [cytosol] | several | - | FABP3 | -
r1521: ATP-Binding Cassette (ABC) Tcdb:3.A.1.211.1 | ATP [cytosol] + H2O [cytosol] + linolenate [cytosol] => ADP [cytosol] + H+ [cytosol] + linolenate [extracellular] + Pi [cytosol] | several | - | ABCA1 | -
HMR_0348No2: (No2) | 4.6296e-05 prot_Q6PCB7 [extracellular] + pmet_HMR_0348 [extracellular] => linolenate [cytosol] | several | - | SLC27A1 | -
HMR_0348No3: (No3) | 4.6296e-05 prot_Q5K4L6 [extracellular] + pmet_HMR_0348 [extracellular] => linolenate [cytosol] | several | - | SLC27A3 | -
HMR_0348No4: (No4) | 4.6296e-05 prot_Q01469 [extracellular] + pmet_HMR_0348 [extracellular] => linolenate [cytosol] | several | - | FABP5 | -
HMR_0348No5: (No5) | 4.6296e-05 prot_Q6P1M0 [extracellular] + pmet_HMR_0348 [extracellular] => linolenate [cytosol] | several | - | SLC27A4 | -
HMR_0348No6: (No6) | 4.6296e-05 prot_P51161 [extracellular] + pmet_HMR_0348 [extracellular] => linolenate [cytosol] | several | - | FABP6 | -
HMR_0355 | ATP [cytosol] + H2O [cytosol] + stearidonic acid [cytosol] => ADP [cytosol] + Pi [cytosol] + stearidonic acid [extracellular] | several | - | ABCA1 | -
arm_HMR_0352: (arm) | stearidonic acid => pmet_HMR_0352 | extracellular | - | FABP3 or SLC27A1 or SLC27A3 or FABP5 or SLC27A4 or FABP6 | -
HMR_0352No1: (No1) | 4.6296e-05 prot_P05413 [extracellular] + pmet_HMR_0352 [extracellular] => stearidonic acid [cytosol] | several | - | FABP3 | -
r1517: ATP-Binding Cassette (ABC) Tcdb:3.A.1.211.1 | ATP [cytosol] + H2O [cytosol] + stearidonic acid [cytosol] => ADP [cytosol] + H+ [cytosol] + Pi [cytosol] + stearidonic acid [extracellular] | several | 1.3.3.6 | ABCA1 | -
HMR_0352No2: (No2) | 4.6296e-05 prot_Q6PCB7 [extracellular] + pmet_HMR_0352 [extracellular] => stearidonic acid [cytosol] | several | - | SLC27A1 | -
HMR_0352No3: (No3) | 4.6296e-05 prot_Q5K4L6 [extracellular] + pmet_HMR_0352 [extracellular] => stearidonic acid [cytosol] | several | - | SLC27A3 | -
HMR_0352No4: (No4) | 4.6296e-05 prot_Q01469 [extracellular] + pmet_HMR_0352 [extracellular] => stearidonic acid [cytosol] | several | - | FABP5 | -
HMR_0352No5: (No5) | 4.6296e-05 prot_Q6P1M0 [extracellular] + pmet_HMR_0352 [extracellular] => stearidonic acid [cytosol] | several | - | SLC27A4 | -
HMR_0352No6: (No6) | 4.6296e-05 prot_P51161 [extracellular] + pmet_HMR_0352 [extracellular] => stearidonic acid [cytosol] | several | - | FABP6 | -
HMR_0359: HMR 0359 | ATP [cytosol] + H2O [cytosol] + omega-3-arachidonic acid [cytosol] => ADP [cytosol] + omega-3-arachidonic acid [extracellular] + Pi [cytosol] | several | - | ABCA1 | -
arm_HMR_0356: (arm) | omega-3-arachidonic acid => pmet_HMR_0356 | extracellular | - | FABP3 or SLC27A1 or SLC27A3 or FABP5 or SLC27A4 or FABP6 | -
HMR_0356No1: (No1) | 4.6296e-05 prot_P05413 [extracellular] + pmet_HMR_0356 [extracellular] => omega-3-arachidonic acid [cytosol] | several | - | FABP3 | -
HMR_0356No2: (No2) | 4.6296e-05 prot_Q6PCB7 [extracellular] + pmet_HMR_0356 [extracellular] => omega-3-arachidonic acid [cytosol] | several | - | SLC27A1 | -
HMR_0356No3: (No3) | 4.6296e-05 prot_Q5K4L6 [extracellular] + pmet_HMR_0356 [extracellular] => omega-3-arachidonic acid [cytosol] | several | - | SLC27A3 | -
HMR_0356No4: (No4) | 4.6296e-05 prot_Q01469 [extracellular] + pmet_HMR_0356 [extracellular] => omega-3-arachidonic acid [cytosol] | several | - | FABP5 | -
HMR_0356No5: (No5) | 4.6296e-05 prot_Q6P1M0 [extracellular] + pmet_HMR_0356 [extracellular] => omega-3-arachidonic acid [cytosol] | several | - | SLC27A4 | -
HMR_0356No6: (No6) | 4.6296e-05 prot_P51161 [extracellular] + pmet_HMR_0356 [extracellular] => omega-3-arachidonic acid [cytosol] | several | - | FABP6 | -
HMR_0399 | ATP [cytosol] + H2O [cytosol] + linoleate [cytosol] => ADP [cytosol] + linoleate [extracellular] + Pi [cytosol] | several | - | ABCA1 | -
arm_HMR_0396: (arm) | linoleate => pmet_HMR_0396 | extracellular | - | FABP3 or SLC27A1 or SLC27A3 or FABP5 or SLC27A4 or FABP6 | -
HMR_0396No1: (No1) | 4.6296e-05 prot_P05413 [extracellular] + pmet_HMR_0396 [extracellular] => linoleate [cytosol] | several | - | FABP3 | -
r1518: ATP-Binding Cassette (ABC) Tcdb:3.A.1.211.1 | ATP [cytosol] + H2O [cytosol] + linoleate [cytosol] => ADP [cytosol] + H+ [cytosol] + linoleate [extracellular] + Pi [cytosol] | several | 1.3.3.6 | ABCA1 | -
LINOFATPtcNo1: Uptake of Linoleic Acid (No1) | ATP [cytosol] + CoA [cytosol] + linoleate [extracellular] + 4.6296e-05 prot_Q6P1M0 [extracellular] => AMP [cytosol] + linoleoyl-CoA [cytosol] + PPi [cytosol] | several | - | SLC27A4 | -
HMR_3013 | ATP [cytosol] + H2O [cytosol] + linoleoyl-CoA [cytosol] => ADP [cytosol] + linoleoyl-CoA [peroxisome] + Pi [cytosol] | several | - | IDH3G or PDZD4 or ABCD1 or SLC6A8 or SSR4 or BCAP31 or PLXNB3 or L1CAM | -
r2502: ATP-Binding Cassette (ABC) Tcdb:3.A.1.203.3 | ATP [cytosol] + H2O [cytosol] + linoleoyl-CoA [cytosol] => ADP [cytosol] + H+ [cytosol] + linoleoyl-CoA [peroxisome] + Pi [cytosol] | several | - | ABCD1 | -
HMR_0396No2: (No2) | 4.6296e-05 prot_Q6PCB7 [extracellular] + pmet_HMR_0396 [extracellular] => linoleate [cytosol] | several | - | SLC27A1 | -
HMR_0396No3: (No3) | 4.6296e-05 prot_Q5K4L6 [extracellular] + pmet_HMR_0396 [extracellular] => linoleate [cytosol] | several | - | SLC27A3 | -
HMR_0396No4: (No4) | 4.6296e-05 prot_Q01469 [extracellular] + pmet_HMR_0396 [extracellular] => linoleate [cytosol] | several | - | FABP5 | -
HMR_0396No5: (No5) | 4.6296e-05 prot_Q6P1M0 [extracellular] + pmet_HMR_0396 [extracellular] => linoleate [cytosol] | several | - | SLC27A4 | -
HMR_0396No6: (No6) | 4.6296e-05 prot_P51161 [extracellular] + pmet_HMR_0396 [extracellular] => linoleate [cytosol] | several | - | FABP6 | -
HMR_0770: HMR 0770 | glucosylceramide pool [cytosol] => glucosylceramide pool [extracellular] | several | - | GLTP | -
HMR_0770_REV: (reversible) | glucosylceramide pool [extracellular] => glucosylceramide pool [cytosol] | several | - | GLTP | -
HMR_0769: HMR 0769 | glucosylceramide pool [cytosol] => glucosylceramide pool [lysosome] | several | - | - | -
HMR_0769_REV: (reversible) | glucosylceramide pool [lysosome] => glucosylceramide pool [cytosol] | several | - | - | -
HMR_8146 | glucosylceramide pool [cytosol] => glucosylceramide pool [Golgi apparatus] | several | - | CERT1 | -
HMR_8146_REV: (reversible) | glucosylceramide pool [Golgi apparatus] => glucosylceramide pool [cytosol] | several | - | CERT1 | -
HMR_0768 | glucosylceramide pool [cytosol] => glucosylceramide pool [endoplasmic reticulum] | several | - | CERT1 | -
HMR_1911 | ATP [cytosol] + cholesterol [cytosol] + H2O [cytosol] => ADP [cytosol] + cholesterol [extracellular] + Pi [cytosol] | several | - | ABCG1 or ABCA1 | -
HMR_3959 | O2- [cytosol] => O2- [extracellular] | several | - | - | -
HMR_3959_REV: (reversible) | O2- [extracellular] => O2- [cytosol] | several | - | - | -
HMR_8411 | O2- [cytosol] => O2- [mitochondria] | several | - | - | -
HMR_8411_REV: (reversible) | O2- [mitochondria] => O2- [cytosol] | several | - | - | -
HMR_8414 | O2- [cytosol] => O2- [peroxisome] | several | - | - | -
HMR_8414_REV: (reversible) | O2- [peroxisome] => O2- [cytosol] | several | - | - | -
HMR_8412 | O2- [cytosol] => O2- [nucleus] | several | - | - | -
HMR_8412_REV: (reversible) | O2- [nucleus] => O2- [cytosol] | several | - | - | -
HMR_4321 | fructose [cytosol] => fructose [extracellular] | several | - | SLC2A11 or SLC2A8 or SLC2A5 | -
HMR_4321_REV: (reversible) | fructose [extracellular] => fructose [cytosol] | several | - | SLC2A11 or SLC2A8 or SLC2A5 | -
HMR_4847 | adenine [cytosol] => adenine [extracellular] | several | - | SLC29A2 | -
HMR_4847_REV: (reversible) | adenine [extracellular] => adenine [cytosol] | several | - | SLC29A2 | -
HMR_4848 | hypoxanthine [cytosol] => hypoxanthine [extracellular] | several | - | SLC29A2 | -
HMR_4848_REV: (reversible) | hypoxanthine [extracellular] => hypoxanthine [cytosol] | several | - | SLC29A2 | -
HMR_4858 | galactose [cytosol] => galactose [extracellular] | several | - | SLC2A3 or SLC2A1 or SLC2A8 or SLC2A10 | -
HMR_4858_REV: (reversible) | galactose [extracellular] => galactose [cytosol] | several | - | SLC2A3 or SLC2A1 or SLC2A8 or SLC2A10 | -
HMR_4861 | inositol [cytosol] => inositol [extracellular] | several | - | SLC2A13 | -
HMR_8911 | inositol [extracellular] + Na+ [extracellular] => inositol [cytosol] + Na+ [cytosol] | several | - | SLC5A3 | -
HMR_4860 | inositol [cytosol] => inositol [endoplasmic reticulum] | several | - | - | -
HMR_8912 | inositol [extracellular] + 2 Na+ [extracellular] => inositol [cytosol] + 2 Na+ [cytosol] | several | - | SLC5A3 | -
HMR_4861_REV: (reversible) | inositol [extracellular] => inositol [cytosol] | several | - | SLC2A13 | -
HMR_4882 | uracil [cytosol] => uracil [extracellular] | several | - | SLC29A2 | -
HMR_4882_REV: (reversible) | uracil [extracellular] => uracil [cytosol] | several | - | SLC29A2 | -
HMR_4947 | UTP [cytosol] => UTP [extracellular] | several | - | - | -
HMR_4947_REV: (reversible) | UTP [extracellular] => UTP [cytosol] | several | - | - | -
arm_HMR_7796: (arm) | UTP => pmet_HMR_7796 | cytosol | - | (NUP160 and NUP133 and NUP37 and NUP98 and NUP107 and NUP43 and NUP85) or NUP50 or NUP188 or NUP93 or NUP88 or NUP155 or NUP153 or NUP214 or NUP210 or NUP42 or NUP54 or NUP58 or RANBP2 or NUP205 or NUP35 or NUP62CL or NUP62 or LENG9 | -
HMR_7796No1: (No1) | pmet_HMR_7796 [cytosol] + 7.0146e-10 prot_P52948 [extracellular] + 7.0146e-10 prot_P57740 [extracellular] + 7.0146e-10 prot_Q12769 [extracellular] + 7.0146e-10 prot_Q8NFH3 [extracellular] + 7.0146e-10 prot_Q8NFH4 [extracellular] + 7.0146e-10 prot_Q8WUM0 [extracellular] + 7.0146e-10 prot_Q9BW27 [extracellular] => UTP [nucleus] | several | - | NUP160 and NUP133 and NUP37 and NUP98 and NUP107 and NUP43 and NUP85 | -
arm_HMR_7796_REV: (reversible) (arm) | UTP => pmet_HMR_7796_REV | nucleus | - | (NUP160 and NUP133 and NUP37 and NUP98 and NUP107 and NUP43 and NUP85) or NUP50 or NUP188 or NUP93 or NUP88 or NUP155 or NUP153 or NUP214 or NUP210 or NUP42 or NUP54 or NUP58 or RANBP2 or NUP205 or NUP35 or NUP62CL or NUP62 or LENG9 | -
HMR_7796_REVNo1: (reversible) (No1) | 7.0146e-10 prot_P52948 [extracellular] + 7.0146e-10 prot_P57740 [extracellular] + 7.0146e-10 prot_Q12769 [extracellular] + 7.0146e-10 prot_Q8NFH3 [extracellular] + 7.0146e-10 prot_Q8NFH4 [extracellular] + 7.0146e-10 prot_Q8WUM0 [extracellular] + 7.0146e-10 prot_Q9BW27 [extracellular] + pmet_HMR_7796_REV [nucleus] => UTP [cytosol] | several | - | NUP160 and NUP133 and NUP37 and NUP98 and NUP107 and NUP43 and NUP85 | -
HMR_7796_REVNo2: (reversible) (No2) | 7.0146e-10 prot_Q9UKX7 [extracellular] + pmet_HMR_7796_REV [nucleus] => UTP [cytosol] | several | - | NUP50 | -
HMR_7796_REVNo3: (reversible) (No3) | 7.0146e-10 prot_Q5SRE5 [extracellular] + pmet_HMR_7796_REV [nucleus] => UTP [cytosol] | several | - | NUP188 | -
HMR_7796_REVNo4: (reversible) (No4) | 7.0146e-10 prot_Q8N1F7 [extracellular] + pmet_HMR_7796_REV [nucleus] => UTP [cytosol] | several | - | NUP93 | -
HMR_7796_REVNo5: (reversible) (No5) | 7.0146e-10 prot_Q99567 [extracellular] + pmet_HMR_7796_REV [nucleus] => UTP [cytosol] | several | - | NUP88 | -
HMR_7796_REVNo6: (reversible) (No6) | 7.0146e-10 prot_O75694 [extracellular] + pmet_HMR_7796_REV [nucleus] => UTP [cytosol] | several | - | NUP155 | -
HMR_7796_REVNo7: (reversible) (No7) | 7.0146e-10 prot_P49790 [extracellular] + pmet_HMR_7796_REV [nucleus] => UTP [cytosol] | several | - | NUP153 | -
HMR_7796_REVNo8: (reversible) (No8) | 7.0146e-10 prot_P35658 [extracellular] + pmet_HMR_7796_REV [nucleus] => UTP [cytosol] | several | - | NUP214 | -
HMR_7796_REVNo9: (reversible) (No9) | 7.0146e-10 prot_Q8TEM1 [extracellular] + pmet_HMR_7796_REV [nucleus] => UTP [cytosol] | several | - | NUP210 | -
HMR_7796_REVNo10: (reversible) (No10) | 7.0146e-10 prot_O15504 [extracellular] + pmet_HMR_7796_REV [nucleus] => UTP [cytosol] | several | - | NUP42 | -
HMR_7796_REVNo11: (reversible) (No11) | 7.0146e-10 prot_Q7Z3B4 [extracellular] + pmet_HMR_7796_REV [nucleus] => UTP [cytosol] | several | - | NUP54 | -
HMR_7796_REVNo12: (reversible) (No12) | 7.0146e-10 prot_Q9BVL2 [extracellular] + pmet_HMR_7796_REV [nucleus] => UTP [cytosol] | several | - | NUP58 | -
HMR_7796_REVNo13: (reversible) (No13) | 1.4245e-05 prot_P49792 [extracellular] + pmet_HMR_7796_REV [nucleus] => UTP [cytosol] | several | - | RANBP2 | -
HMR_7796_REVNo14: (reversible) (No14) | 7.0146e-10 prot_Q92621 [extracellular] + pmet_HMR_7796_REV [nucleus] => UTP [cytosol] | several | - | NUP205 | -
HMR_7796_REVNo15: (reversible) (No15) | 7.0146e-10 prot_Q8NFH5 [extracellular] + pmet_HMR_7796_REV [nucleus] => UTP [cytosol] | several | - | NUP35 | -
HMR_7796_REVNo16: (reversible) (No16) | 7.0146e-10 prot_Q9H1M0 [extracellular] + pmet_HMR_7796_REV [nucleus] => UTP [cytosol] | several | - | NUP62CL | -
HMR_7796_REVNo17: (reversible) (No17) | 7.0146e-10 prot_P37198 [extracellular] + pmet_HMR_7796_REV [nucleus] => UTP [cytosol] | several | - | NUP62 | -
HMR_7796No2: (No2) | pmet_HMR_7796 [cytosol] + 7.0146e-10 prot_Q9UKX7 [extracellular] => UTP [nucleus] | several | - | NUP50 | -
HMR_7796No3: (No3) | pmet_HMR_7796 [cytosol] + 7.0146e-10 prot_Q5SRE5 [extracellular] => UTP [nucleus] | several | - | NUP188 | -
HMR_7796No4: (No4) | pmet_HMR_7796 [cytosol] + 7.0146e-10 prot_Q8N1F7 [extracellular] => UTP [nucleus] | several | - | NUP93 | -
HMR_7796No5: (No5) | pmet_HMR_7796 [cytosol] + 7.0146e-10 prot_Q99567 [extracellular] => UTP [nucleus] | several | - | NUP88 | -
HMR_7796No6: (No6) | pmet_HMR_7796 [cytosol] + 7.0146e-10 prot_O75694 [extracellular] => UTP [nucleus] | several | - | NUP155 | -
HMR_7796No7: (No7) | pmet_HMR_7796 [cytosol] + 7.0146e-10 prot_P49790 [extracellular] => UTP [nucleus] | several | - | NUP153 | -
HMR_7796No8: (No8) | pmet_HMR_7796 [cytosol] + 7.0146e-10 prot_P35658 [extracellular] => UTP [nucleus] | several | - | NUP214 | -
HMR_7796No9: (No9) | pmet_HMR_7796 [cytosol] + 7.0146e-10 prot_Q8TEM1 [extracellular] => UTP [nucleus] | several | - | NUP210 | -
HMR_7796No10: (No10) | pmet_HMR_7796 [cytosol] + 7.0146e-10 prot_O15504 [extracellular] => UTP [nucleus] | several | - | NUP42 | -
HMR_7796No11: (No11) | pmet_HMR_7796 [cytosol] + 7.0146e-10 prot_Q7Z3B4 [extracellular] => UTP [nucleus] | several | - | NUP54 | -
HMR_7796No12: (No12) | pmet_HMR_7796 [cytosol] + 7.0146e-10 prot_Q9BVL2 [extracellular] => UTP [nucleus] | several | - | NUP58 | -
HMR_7796No13: (No13) | pmet_HMR_7796 [cytosol] + 1.4245e-05 prot_P49792 [extracellular] => UTP [nucleus] | several | - | RANBP2 | -
HMR_7796No14: (No14) | pmet_HMR_7796 [cytosol] + 7.0146e-10 prot_Q92621 [extracellular] => UTP [nucleus] | several | - | NUP205 | -
HMR_7796No15: (No15) | pmet_HMR_7796 [cytosol] + 7.0146e-10 prot_Q8NFH5 [extracellular] => UTP [nucleus] | several | - | NUP35 | -
HMR_7796No16: (No16) | pmet_HMR_7796 [cytosol] + 7.0146e-10 prot_Q9H1M0 [extracellular] => UTP [nucleus] | several | - | NUP62CL | -
HMR_7796No17: (No17) | pmet_HMR_7796 [cytosol] + 7.0146e-10 prot_P37198 [extracellular] => UTP [nucleus] | several | - | NUP62 | -
HMR_4954 | choline [cytosol] => choline [extracellular] | several | - | SLC44A1 or SLC44A2 or SLC44A5 or SLC44A3 or SLC22A5 | -
HMR_4954_REV: (reversible) | choline [extracellular] => choline [cytosol] | several | - | SLC44A1 or SLC44A2 or SLC44A5 or SLC44A3 or SLC22A5 | -
HMR_4980 | thymine [cytosol] => thymine [extracellular] | several | - | SLC29A2 | -
HMR_4980_REV: (reversible) | thymine [extracellular] => thymine [cytosol] | several | - | SLC29A2 | -
HMR_4979 | thymine [cytosol] => thymine [mitochondria] | several | - | - | -
HMR_4985 | guanine [cytosol] => guanine [extracellular] | several | - | SLC29A2 | -
HMR_4985_REV: (reversible) | guanine [extracellular] => guanine [cytosol] | several | - | SLC29A2 | -
HMR_4992 | creatine [cytosol] => creatine [extracellular] | several | - | SLC6A8 | -
HMR_8429 | creatine [extracellular] + 2 Na+ [extracellular] => creatine [cytosol] + 2 Na+ [cytosol] | several | - | SLC6A8 | -
HMR_4992_REV: (reversible) | creatine [extracellular] => creatine [cytosol] | several | - | SLC6A8 | -
HMR_4999 | histamine [cytosol] => histamine [extracellular] | several | - | SLC22A3 | -
HMR_4999_REV: (reversible) | histamine [extracellular] => histamine [cytosol] | several | - | SLC22A3 | -
HMR_7633 | 2 ATP [cytosol] + 2 H2O [cytosol] + 3 histamine [cytosol] => 2 ADP [cytosol] + 3 histamine [extracellular] + 2 Pi [cytosol] | several | - | SLC18A2 | -
SAMHISTAeNo1: S-Adenosyl-L-Methionine:Histamine N-Tele-Methyltransferase, Extracellular (No1) | histamine + SAM + 5.008e-05 prot_P50135 => H+ + SAH + N-methylhistamine | extracellular | - | HNMT | -
HISTAVESSEC: Histamine Secretion via Secretory Vesicle (ATP Driven) | ATP [cytosol] + H2O [cytosol] + histamine [cytosol] => ADP [cytosol] + H+ [cytosol] + histamine [extracellular] + Pi [cytosol] | several | 2.7.1.1 | SLC18A2 | -
HMR_5000 | ethanol [cytosol] => ethanol [extracellular] | several | - | - | -
HMR_5000_REV: (reversible) | ethanol [extracellular] => ethanol [cytosol] | several | - | - | -
HMR_8756 | ethanol [cytosol] => ethanol [peroxisome] | several | - | - | -
HMR_8756_REV: (reversible) | ethanol [peroxisome] => ethanol [cytosol] | several | - | - | -
HMR_5003 | cytidine [cytosol] => cytidine [extracellular] | several | - | SLC29A1 or SLC29A2 | -
HMR_5003_REV: (reversible) | cytidine [extracellular] => cytidine [cytosol] | several | - | SLC29A1 or SLC29A2 | -
HMR_7722 | cytidine [cytosol] => cytidine [lysosome] | several | - | SLC29A3 | -
HMR_7722_REV: (reversible) | cytidine [lysosome] => cytidine [cytosol] | several | - | SLC29A3 | -
HMR_5008 | deoxyuridine [cytosol] => deoxyuridine [extracellular] | several | - | SLC29A1 or SLC29A2 | -
HMR_5008_REV: (reversible) | deoxyuridine [extracellular] => deoxyuridine [cytosol] | several | - | SLC29A1 or SLC29A2 | -
HMR_5010 | pyridoxamine [cytosol] => pyridoxamine [extracellular] | several | - | - | -
HMR_5010_REV: (reversible) | pyridoxamine [extracellular] => pyridoxamine [cytosol] | several | - | - | -
HMR_5029 | glucose [cytosol] => glucose [extracellular] | several | - | SLC2A3 or SLC2A1 or SLC2A11 or SLC2A8 or SLC2A5 or SLC2A12 or SLC2A6 or SLC2A10 | -
HMR_5029_REV: (reversible) | glucose [extracellular] => glucose [cytosol] | several | - | SLC2A3 or SLC2A1 or SLC2A11 or SLC2A8 or SLC2A5 or SLC2A12 or SLC2A6 or SLC2A10 | -
HMR_7675 | glucose [cytosol] => glucose [Golgi apparatus] | several | - | SLC2A1 | -
HMR_7675_REV: (reversible) | glucose [Golgi apparatus] => glucose [cytosol] | several | - | SLC2A1 | -
HMR_5027 | glucose [cytosol] => glucose [endoplasmic reticulum] | several | - | SLC2A1 | -
HMR_5027_REV: (reversible) | glucose [endoplasmic reticulum] => glucose [cytosol] | several | - | SLC2A1 | -
HMR_5032 | adenosine [cytosol] => adenosine [extracellular] | several | - | SLC29A1 or SLC29A4 or SLC29A2 | -
ADNCNT3tc: Adenosine Transport Cnt3 | adenosine [extracellular] + H+ [extracellular] => adenosine [cytosol] + H+ [cytosol] | several | - | SLC29A4 | -
HMR_5031 | adenosine [cytosol] => adenosine [mitochondria] | several | - | SLC29A1 | -
HMR_5031_REV: (reversible) | adenosine [mitochondria] => adenosine [cytosol] | several | - | SLC29A1 | -
HMR_7714 | adenosine [cytosol] => adenosine [lysosome] | several | - | SLC29A3 | -
HMR_7714_REV: (reversible) | adenosine [lysosome] => adenosine [cytosol] | several | - | SLC29A3 | -
ADNCNT3tc_REV: Adenosine Transport Cnt3 (reversible) | adenosine [cytosol] + H+ [cytosol] => adenosine [extracellular] + H+ [extracellular] | several | - | SLC29A4 | -
HMR_5032_REV: (reversible) | adenosine [extracellular] => adenosine [cytosol] | several | - | SLC29A1 or SLC29A4 or SLC29A2 | -
HMR_4844No1: (No1) | adenosine [cytosol] + inosine [extracellular] + 6.6138e-11 prot_P49327 [extracellular] => adenosine [extracellular] + inosine [cytosol] | several | - | FASN | -
HMR_4844_REVNo1: (reversible) (No1) | adenosine [extracellular] + inosine [cytosol] + 6.6138e-11 prot_P49327 [extracellular] => adenosine [cytosol] + inosine [extracellular] | several | - | FASN | -
HMR_5042_REV: (reversible) | inosine [extracellular] => inosine [cytosol] | several | - | SLC29A1 or SLC29A2 | -
HMR_5042 | inosine [cytosol] => inosine [extracellular] | several | - | SLC29A1 or SLC29A2 | -
HMR_5034 | thymidine [cytosol] => thymidine [extracellular] | several | - | SLC29A1 or SLC29A2 | -
HMR_5034_REV: (reversible) | thymidine [extracellular] => thymidine [cytosol] | several | - | SLC29A1 or SLC29A2 | -
HMR_5033 | thymidine [cytosol] => thymidine [mitochondria] | several | - | SLC29A1 | -
HMR_5033_REV: (reversible) | thymidine [mitochondria] => thymidine [cytosol] | several | - | SLC29A1 | -
HMR_7726 | thymidine [cytosol] => thymidine [lysosome] | several | - | SLC29A3 | -
HMR_7726_REV: (reversible) | thymidine [lysosome] => thymidine [cytosol] | several | - | SLC29A3 | -
HMR_5035 | uridine [cytosol] => uridine [extracellular] | several | - | SLC29A1 or SLC29A2 | -
HMR_5035_REV: (reversible) | uridine [extracellular] => uridine [cytosol] | several | - | SLC29A1 or SLC29A2 | -
HMR_7719 | uridine [cytosol] => uridine [mitochondria] | several | - | SLC29A1 | -
HMR_7719_REV: (reversible) | uridine [mitochondria] => uridine [cytosol] | several | - | SLC29A1 | -
HMR_7718 | uridine [cytosol] => uridine [lysosome] | several | - | SLC29A3 | -
HMR_7718_REV: (reversible) | uridine [lysosome] => uridine [cytosol] | several | - | SLC29A3 | -
HMR_5206 | apoA1 [cytosol] => apoA1 [extracellular] | several | - | - | -
HMR_5204 | apoA1 [extracellular] => apoA1 [lysosome] | several | - | - | -
HMR_5206_REV: (reversible) | apoA1 [extracellular] => apoA1 [cytosol] | several | - | - | -
HMR_5296 | methanol [cytosol] => methanol [extracellular] | several | - | - | -
HMR_5296_REV: (reversible) | methanol [extracellular] => methanol [cytosol] | several | - | - | -
HMR_8753 | methanol [cytosol] => methanol [lysosome] | several | - | - | -
HMR_8753_REV: (reversible) | methanol [lysosome] => methanol [cytosol] | several | - | - | -
HMR_5445 | ATP [cytosol] + H2O [cytosol] + S-glutathionyl-ethacrynic acid [cytosol] => ADP [cytosol] + Pi [cytosol] + S-glutathionyl-ethacrynic acid [extracellular] | several | - | ABCC5 | -
HMR_5987 | Fe2+ [extracellular] + H+ [extracellular] => Fe2+ [cytosol] + H+ [cytosol] | several | - | SLC11A2 or SLC40A1 | -
HMR_9197 | Fe2+ [cytosol] => Fe2+ [extracellular] | several | - | SLC40A1 | -
HMR_5420 | Fe2+ [cytosol] => Fe2+ [mitochondria] | several | - | SLC25A37 or SLC25A28 | -
HMR_5989 | H+ [extracellular] + zinc [extracellular] => H+ [cytosol] + zinc [cytosol] | several | - | SLC7A6 or SLC39A14 or SLC11A2 or SLC39A8 or SLC39A6 or SLC39A3 or SLC39A1 or SLC39A4 or SLC39A10 | -
HMR_6370 | zinc [cytosol] => zinc [extracellular] | several | - | SLC30A1 | -
HMR_6059 | H+ [extracellular] + thiamin [extracellular] => H+ [cytosol] + thiamin [cytosol] | several | - | SLC19A2 | -
THMt3_REV: Thiamine Transport in via Proton Antiport (reversible) | H+ [extracellular] + thiamin [cytosol] => H+ [cytosol] + thiamin [extracellular] | several | - | SLC19A2 | -
THMt3: Thiamine Transport in via Proton Antiport | H+ [cytosol] + thiamin [extracellular] => H+ [extracellular] + thiamin [cytosol] | several | - | SLC19A2 | -
HMR_6241 | noradrenaline [cytosol] => noradrenaline [extracellular] | several | - | SLC29A4 | -
HMR_6241_REV: (reversible) | noradrenaline [extracellular] => noradrenaline [cytosol] | several | - | SLC29A4 | -
HMR_7637 | 2 ATP [cytosol] + 2 H2O [cytosol] + 3 noradrenaline [cytosol] => 2 ADP [cytosol] + 3 noradrenaline [extracellular] + 2 Pi [cytosol] | several | - | SLC18A2 | -
NRPPHRVESSEC: Secretion of Noradrenaline  via Secretory Vesicle (ATP Driven) | ATP [cytosol] + H2O [cytosol] + noradrenaline [cytosol] => ADP [cytosol] + H+ [cytosol] + noradrenaline [extracellular] + Pi [cytosol] | several | 2.7.7.18 | SLC18A2 | -
HMR_6247 | prostaglandin F2alpha [extracellular] => prostaglandin F2alpha [cytosol] | several | - | SLCO2A1 | -
HMR_6257 | reverse triiodthyronine [cytosol] => reverse triiodthyronine [extracellular] | several | - | SLCO4A1 | -
HMR_6257_REV: (reversible) | reverse triiodthyronine [extracellular] => reverse triiodthyronine [cytosol] | several | - | SLCO4A1 | -
HMR_6266 | prostaglandin D2 [extracellular] => prostaglandin D2 [cytosol] | several | - | SLCO2A1 | -
HMR_6366 | deoxyguanosine [cytosol] => deoxyguanosine [extracellular] | several | - | SLC29A1 or SLC29A2 | -
HMR_6366_REV: (reversible) | deoxyguanosine [extracellular] => deoxyguanosine [cytosol] | several | - | SLC29A1 or SLC29A2 | -
HMR_4997 | deoxyguanosine [cytosol] => deoxyguanosine [mitochondria] | several | - | SLC29A1 or SLC29A2 | -
HMR_6367 | deoxyadenosine [cytosol] => deoxyadenosine [extracellular] | several | - | SLC29A1 or SLC29A2 | -
HMR_6367_REV: (reversible) | deoxyadenosine [extracellular] => deoxyadenosine [cytosol] | several | - | SLC29A1 or SLC29A2 | -
HMR_6368 | deoxycytidine [cytosol] => deoxycytidine [extracellular] | several | - | SLC29A1 or SLC29A2 | -
HMR_6368_REV: (reversible) | deoxycytidine [extracellular] => deoxycytidine [cytosol] | several | - | SLC29A1 or SLC29A2 | -
HMR_8475 | deoxycytidine [cytosol] => deoxycytidine [mitochondria] | several | - | SLC29A1 or SLC29A2 | -
HMR_8475_REV: (reversible) | deoxycytidine [mitochondria] => deoxycytidine [cytosol] | several | - | SLC29A1 or SLC29A2 | -
HMR_8476: HMR 8476 | deoxycytidine [cytosol] => deoxycytidine [nucleus] | several | - | SLC29A1 or SLC29A2 | -
HMR_8476_REV: (reversible) | deoxycytidine [nucleus] => deoxycytidine [cytosol] | several | - | SLC29A1 or SLC29A2 | -
HMR_6424 | alpha-tocotrienol [cytosol] => alpha-tocotrienol [extracellular] | several | - | - | -
HMR_6424_REV: (reversible) | alpha-tocotrienol [extracellular] => alpha-tocotrienol [cytosol] | several | - | - | -
HMR_6425 | alpha-tocotrienol [cytosol] => alpha-tocotrienol [endoplasmic reticulum] | several | - | - | -
HMR_6425_REV: (reversible) | alpha-tocotrienol [endoplasmic reticulum] => alpha-tocotrienol [cytosol] | several | - | - | -
HMR_6462 | gamma-tocopherol [cytosol] => gamma-tocopherol [extracellular] | several | - | - | -
HMR_6462_REV: (reversible) | gamma-tocopherol [extracellular] => gamma-tocopherol [cytosol] | several | - | - | -
HMR_6463 | gamma-tocopherol [cytosol] => gamma-tocopherol [endoplasmic reticulum] | several | - | - | -
HMR_6463_REV: (reversible) | gamma-tocopherol [endoplasmic reticulum] => gamma-tocopherol [cytosol] | several | - | - | -
HMR_6474 | alpha-tocopherol [cytosol] => alpha-tocopherol [extracellular] | several | - | NPC1L1 and SCARB1 | -
HMR_6474_REV: (reversible) | alpha-tocopherol [extracellular] => alpha-tocopherol [cytosol] | several | - | NPC1L1 and SCARB1 | -
HMR_6475 | alpha-tocopherol [cytosol] => alpha-tocopherol [endoplasmic reticulum] | several | - | - | -
HMR_6475_REV: (reversible) | alpha-tocopherol [endoplasmic reticulum] => alpha-tocopherol [cytosol] | several | - | - | -
VITEtl: Efflux of Alpha-Tocopherol into the Lyphatics in Chylomicrons | alpha-tocopherol [cytosol] + ATP [cytosol] + H2O [cytosol] => ADP [cytosol] + alpha-tocopherol [extracellular] + H+ [cytosol] + Pi [cytosol] | several | - | ABCA1 | -
HMR_6516 | hydrogen-cyanide [cytosol] => hydrogen-cyanide [extracellular] | several | - | - | -
HMR_6516_REV: (reversible) | hydrogen-cyanide [extracellular] => hydrogen-cyanide [cytosol] | several | - | - | -
HMR_6732 | dopamine [cytosol] => dopamine [extracellular] | several | - | SLC29A4 | -
DOPAENT4tc: Dopa Transport by Ent4 | dopamine [extracellular] + H+ [extracellular] => dopamine [cytosol] + H+ [cytosol] | several | - | SLC29A4 | -
HMR_7636 | 2 ATP [cytosol] + 3 dopamine [cytosol] + 2 H2O [cytosol] => 2 ADP [cytosol] + 3 dopamine [extracellular] + 2 Pi [cytosol] | several | - | SLC18A2 | -
HMR_6732_REV: (reversible) | dopamine [extracellular] => dopamine [cytosol] | several | - | SLC29A4 | -
DOPAVESSEC: Secretion of Dopamine via Secretory Vesicle (ATP Driven) | ATP [cytosol] + dopamine [cytosol] + H2O [cytosol] => ADP [cytosol] + dopamine [extracellular] + H+ [cytosol] + Pi [cytosol] | several | 2.1.1.6 | SLC18A2 | -
DOPAENT4tc_REV: Dopa Transport by Ent4 (reversible) | dopamine [cytosol] + H+ [cytosol] => dopamine [extracellular] + H+ [extracellular] | several | - | SLC29A4 | -
HMR_7631 | Ca2+ [cytosol] + K+ [cytosol] + 4 Na+ [extracellular] => Ca2+ [extracellular] + K+ [extracellular] + 4 Na+ [cytosol] | several | - | SLC24A1 | -
NCNt: Na+/Ca2+-NH4+ Antiport | Ca2+ [extracellular] + 4 Na+ [cytosol] + NH4+ [extracellular] => Ca2+ [cytosol] + 4 Na+ [extracellular] + NH4+ [cytosol] | several | - | SLC24A1 | -
HMR_7632 | Ca2+ [cytosol] + 4 Na+ [extracellular] + NH3 [cytosol] => Ca2+ [extracellular] + 4 Na+ [cytosol] + NH3 [extracellular] | several | - | SLC24A1 | -
NCNt_REV: Na+/Ca2+-NH4+ Antiport (reversible) | Ca2+ [cytosol] + 4 Na+ [extracellular] + NH4+ [cytosol] => Ca2+ [extracellular] + 4 Na+ [cytosol] + NH4+ [extracellular] | several | - | SLC24A1 | -
arm_HMR_7629: (arm) | ATP + 2 Ca2+ + H2O => pmet_HMR_7629 | cytosol | - | ATP2C1 or ATP2B4 or ATP2B1 or ATP2A3 or ATP2A2 or ATP2A1 | -
HMR_7629No1: (No1) | pmet_HMR_7629 [cytosol] + 2.1368e-06 prot_P98194 [extracellular] => ADP [cytosol] + 2 Ca2+ [extracellular] + Pi [cytosol] | several | - | ATP2C1 | -
HMR_7629No2: (No2) | pmet_HMR_7629 [cytosol] + 2.1368e-06 prot_P23634 [extracellular] => ADP [cytosol] + 2 Ca2+ [extracellular] + Pi [cytosol] | several | - | ATP2B4 | -
HMR_7629No3: (No3) | pmet_HMR_7629 [cytosol] + 2.1368e-06 prot_P20020 [extracellular] => ADP [cytosol] + 2 Ca2+ [extracellular] + Pi [cytosol] | several | - | ATP2B1 | -
HMR_7629No4: (No4) | pmet_HMR_7629 [cytosol] + 2.1368e-06 prot_Q93084 [extracellular] => ADP [cytosol] + 2 Ca2+ [extracellular] + Pi [cytosol] | several | - | ATP2A3 | -
HMR_7629No5: (No5) | pmet_HMR_7629 [cytosol] + 2.1368e-06 prot_P16615 [extracellular] => ADP [cytosol] + 2 Ca2+ [extracellular] + Pi [cytosol] | several | - | ATP2A2 | -
HMR_7629No6: (No6) | pmet_HMR_7629 [cytosol] + 2.1368e-06 prot_O14983 [extracellular] => ADP [cytosol] + 2 Ca2+ [extracellular] + Pi [cytosol] | several | - | ATP2A1 | -
arm_CAATPS: Ca ATPase (arm) | ATP + Ca2+ + H2O => pmet_CAATPS | cytosol | - | ATP2B4 or ATP2B1 | -
CAATPSNo1: Ca ATPase (No1) | 1.8643e-06 prot_P23634 [extracellular] + pmet_CAATPS [cytosol] => ADP [cytosol] + Ca2+ [extracellular] + H+ [extracellular] + Pi [cytosol] | several | - | ATP2B4 | -
CAATPSNo2: Ca ATPase (No2) | 1.8643e-06 prot_P20020 [extracellular] + pmet_CAATPS [cytosol] => ADP [cytosol] + Ca2+ [extracellular] + H+ [extracellular] + Pi [cytosol] | several | - | ATP2B1 | -
HMR_7635 | 3 adrenaline [cytosol] + 2 ATP [cytosol] + 2 H2O [cytosol] => 2 ADP [cytosol] + 3 adrenaline [extracellular] + 2 Pi [cytosol] | several | - | SLC18A2 | -
HMR_9192_REV: (reversible) | adrenaline [extracellular] => adrenaline [cytosol] | several | - | SLC29A4 | -
HMR_9192 | adrenaline [cytosol] => adrenaline [extracellular] | several | - | SLC29A4 | -
ADRNLPVESSEC: Adrenaline Secretion via Secretory Vesicle (ATP Driven) | adrenaline [cytosol] + ATP [cytosol] + H2O [cytosol] => ADP [cytosol] + adrenaline [extracellular] + H+ [cytosol] + Pi [cytosol] | several | - | SLC18A2 | -
HMR_7639 | D-aspartate [extracellular] + H+ [extracellular] + K+ [cytosol] + 3 Na+ [extracellular] => D-aspartate [cytosol] + H+ [cytosol] + K+ [extracellular] + 3 Na+ [cytosol] | several | - | SLC1A3 or SLC1A7 | -
ASPDTDe: D-Aspartate Transport, Extracellular | D-aspartate [cytosol] => D-aspartate [extracellular] | several | - | - | -
ASPDTDe_REV: D-Aspartate Transport, Extracellular (reversible) | D-aspartate [extracellular] => D-aspartate [cytosol] | several | - | - | -
HMR_7690 | PNP [cytosol] => PNP [extracellular] | several | - | - | -
HMR_7690_REV: (reversible) | PNP [extracellular] => PNP [cytosol] | several | - | - | -
HMR_7691 | ATP [cytosol] + cAMP [cytosol] + H2O [cytosol] => ADP [cytosol] + cAMP [extracellular] + Pi [cytosol] | several | - | ABCC5 or ABCC4 | -
HMR_7692 | ATP [cytosol] + cGMP [cytosol] + H2O [cytosol] => ADP [cytosol] + cGMP [extracellular] + Pi [cytosol] | several | - | ABCC5 or ABCC4 | -
HMR_7735 | heme [cytosol] => heme [extracellular] | several | - | SLC46A1 | -
HMR_7735_REV: (reversible) | heme [extracellular] => heme [cytosol] | several | - | SLC46A1 | -
HMR_4760 | heme [cytosol] => heme [mitochondria] | several | - | ABCB6 | -
HMR_4760_REV: (reversible) | heme [mitochondria] => heme [cytosol] | several | - | ABCB6 | -
PHEMEABCte: Heme Transport by ABCg2 | ATP [cytosol] + H2O [cytosol] + heme [cytosol] => ADP [cytosol] + H+ [cytosol] + heme [extracellular] + Pi [cytosol] | several | - | ABCG2 | -
HMR_7896 | ethanolamine [cytosol] => ethanolamine [extracellular] | several | - | - | -
HMR_7896_REV: (reversible) | ethanolamine [extracellular] => ethanolamine [cytosol] | several | - | - | -
HMR_7898: HMR 7898 | ITP [cytosol] => ITP [extracellular] | several | - | - | -
HMR_7898_REV: (reversible) | ITP [extracellular] => ITP [cytosol] | several | - | - | -
HMR_7900: HMR 7900 | dITP [cytosol] => dITP [extracellular] | several | - | - | -
HMR_7900_REV: (reversible) | dITP [extracellular] => dITP [cytosol] | several | - | - | -
HMR_7964 | ATP [cytosol] + estrone-glucuronide [cytosol] + H2O [cytosol] => ADP [cytosol] + estrone-glucuronide [extracellular] + Pi [cytosol] | several | - | ABCC3 | -
HMR_7967 | androsterone-glucuronide [cytosol] + ATP [cytosol] + H2O [cytosol] => ADP [cytosol] + androsterone-glucuronide [extracellular] + Pi [cytosol] | several | - | ABCC1 | -
HMR_7982 | ATP [cytosol] + etiocholan-3alpha-ol-17-one 3-glucuronide [cytosol] + H2O [cytosol] => ADP [cytosol] + etiocholan-3alpha-ol-17-one 3-glucuronide [extracellular] + Pi [cytosol] | several | - | ABCC1 | -
HMR_7986 | 16-glucuronide-estriol [cytosol] + ATP [cytosol] + H2O [cytosol] => 16-glucuronide-estriol [extracellular] + ADP [cytosol] + Pi [cytosol] | several | - | ABCC1 | -
HMR_7990 | 5alpha-dihydrotestosterone-glucuronide [cytosol] + ATP [cytosol] + H2O [cytosol] => 5alpha-dihydrotestosterone-glucuronide [extracellular] + ADP [cytosol] + Pi [cytosol] | several | - | ABCC1 | -
HMR_7994 | vitamin D2 [cytosol] => vitamin D2 [extracellular] | several | - | - | -
HMR_7994_REV: (reversible) | vitamin D2 [extracellular] => vitamin D2 [cytosol] | several | - | - | -
HMR_7995 | vitamin D2 [cytosol] => vitamin D2 [mitochondria] | several | - | - | -
HMR_7995_REV: (reversible) | vitamin D2 [mitochondria] => vitamin D2 [cytosol] | several | - | - | -